One subsystem of filtered-Reactions.tbl (DriesClose/Validation-PaRMMoSaHN), a genome-scale metabolic model of an organism or community that the file does not name: 4 reactions and 1 gene.

- H2O + NAD + 4-Hydroxymuconic semialdehyde -> 2 H+ + NADH + Maleylacetate in the cytosol. 4-Hydroxymuconic-semialdehyde:NAD+ oxidoreductase (EC 1.2.1.61), encoded by BCPNCO_18690.
- H+ + NADH + Maleylacetate -> NAD + 3-Oxoadipate in the cytosol. 3-oxoadipate:NAD+ oxidoreductase (EC 1.3.1.32), encoded by BCPNCO_18690.
- H+ + NADPH + Maleylacetate -> NADP + 3-Oxoadipate in the cytosol. 3-oxoadipate:NADP+ oxidoreductase (EC 1.3.1.32), encoded by BCPNCO_18690.
- H+ + NADH + 5-Methylmaleylacetate -> NAD + 2-Methyl-3-oxoadipate in the cytosol. maleylacetate reductase (EC 1.3.1.32), encoded by BCPNCO_18690.

Subsystem: 4-nitrophenol degradation I